pcSecYeast_NG (edkerk/pcSecYeastSpecies): Reactions with no subsystem (part 66 of 121)
Organism: Saccharomyces cerevisiae S288C
21536 reactions and 874 genes.

14622. YBR159W signal peptide recognition
   YBR159W_peptide => YBR159W_translocate_1  (cytoplasm)

14623. YBR159W signal peptide recognition
   YBR159W_translocate_1 => YBR159W_translocate_2  (cytoplasm)

14624. Biding of YBR159W-SRPC-SRC to the translocator SEC61C SRCPC and SRC dissociation
   2 H2O + 2 GTP + YBR159W_translocate_2 => H+ + 2 phosphate + 2 GDP + YBR159W_translocate_3  (cytoplasm)

14625. Biding of YBR159W-SRPC-SRC to the translocator SEC61C alternative SRCPC and SRC dissociation
   2 H2O + 2 GTP + YBR159W_translocate_2 => H+ + 2 phosphate + 2 GDP + YBR159W_translocate_3  (cytoplasm)

14626. YBR161W signal peptide recognition
   YBR161W_peptide => YBR161W_translocate_1  (cytoplasm)

14627. YBR161W signal peptide recognition
   YBR161W_translocate_1 => YBR161W_translocate_2  (cytoplasm)

14628. Biding of YBR161W-SRPC-SRC to the translocator SEC61C SRCPC and SRC dissociation
   2 H2O + 2 GTP + YBR161W_translocate_2 => H+ + 2 phosphate + 2 GDP + YBR161W_translocate_3  (cytoplasm)

14629. Biding of YBR161W-SRPC-SRC to the translocator SEC61C alternative SRCPC and SRC dissociation
   2 H2O + 2 GTP + YBR161W_translocate_2 => H+ + 2 phosphate + 2 GDP + YBR161W_translocate_3  (cytoplasm)

14630. YBR166C folding into c
   YBR166C_peptide => YBR166C_folding  (cytoplasm)

14631. YBR166C Misfolding
   YBR166C_folding => YBR166C_misfolding  (cytoplasm)

14632. YBR166C Misfolding
   YBR166C_misfolding => YBR166C_subunit  (cytoplasm)

14633. r_YBR166C_subunit_degradation
   587 H2O + 587 ATP + YBR166C_subunit => 587 H+ + 587 phosphate + 29 L-glutamate + 9 L-methionine + 29 L-alanine + 17 L-glutamine + 587 ADP + 23 L-aspartate + 25 L-glycine + 9 L-arginine + 20 L-asparagine + 42 L-serine + 7 L-cysteine + 13 L-histidine + 37 L-isoleucine + 15 L-proline + 22 L-threonine + 8 L-tryptophan + 20 L-tyrosine + 43 L-leucine + 37 L-lysine + 20 L-phenylalanine + 28 L-valine  (cytoplasm)

14634. YBR183W_Post_translation_PSTA_sec_RAC_complex
   YBR183W_peptide => YBR183W_translocate_1  (cytoplasm)

14635. YBR183W_Post_translation_PSTA_sec_Ssa1_Ydj1_Snl1_complex
   H2O + ATP + YBR183W_translocate_1 => H+ + phosphate + ADP + YBR183W_translocate_2  (cytoplasm)

14636. YBR183W_Post_translation_PSTA_sec_SEC61SEC63C_complex
   YBR183W_translocate_2 => YBR183W_translocate_3  (cytoplasm)

14637. YBR196C folding into c
   YBR196C_peptide => YBR196C_folding  (cytoplasm)

14638. YBR196C Misfolding
   YBR196C_folding => YBR196C_misfolding  (cytoplasm)

14639. YBR196C Misfolding
   YBR196C_misfolding => YBR196C_subunit  (cytoplasm)

14640. r_YBR196C_subunit_degradation
   720 H2O + 720 ATP + YBR196C_subunit => 720 H+ + 720 phosphate + 35 L-glutamate + 11 L-methionine + 48 L-alanine + 20 L-glutamine + 720 ADP + 25 L-aspartate + 41 L-glycine + 10 L-arginine + 37 L-asparagine + 38 L-serine + 18 L-histidine + 30 L-isoleucine + 16 L-proline + 42 L-threonine + 9 L-tryptophan + 16 L-tyrosine + 47 L-leucine + 40 L-lysine + 34 L-phenylalanine + 38 L-valine  (cytoplasm)

14641. YBR199W signal peptide recognition
   YBR199W_peptide => YBR199W_translocate_1  (cytoplasm)

14642. YBR199W signal peptide recognition
   YBR199W_translocate_1 => YBR199W_translocate_2  (cytoplasm)

14643. Biding of YBR199W-SRPC-SRC to the translocator SEC61C SRCPC and SRC dissociation
   2 H2O + 2 GTP + YBR199W_translocate_2 => H+ + 2 phosphate + 2 GDP + YBR199W_translocate_3  (cytoplasm)

14644. Biding of YBR199W-SRPC-SRC to the translocator SEC61C alternative SRCPC and SRC dissociation
   2 H2O + 2 GTP + YBR199W_translocate_2 => H+ + 2 phosphate + 2 GDP + YBR199W_translocate_3  (cytoplasm)

14645. YBR205W folding into c
   YBR205W_peptide => YBR205W_folding  (cytoplasm)

14646. YBR205W Misfolding
   YBR205W_folding => YBR205W_misfolding  (cytoplasm)

14647. YBR205W Misfolding
   YBR205W_misfolding => YBR205W_subunit  (cytoplasm)

14648. r_YBR205W_subunit_degradation
   525 H2O + 525 ATP + YBR205W_subunit => 525 H+ + 525 phosphate + 18 L-glutamate + 10 L-methionine + 12 L-alanine + 8 L-glutamine + 525 ADP + 30 L-aspartate + 22 L-glycine + 20 L-arginine + 15 L-asparagine + 35 L-serine + 7 L-cysteine + 14 L-histidine + 27 L-isoleucine + 20 L-proline + 18 L-threonine + 11 L-tryptophan + 19 L-tyrosine + 29 L-leucine + 36 L-lysine + 34 L-phenylalanine + 20 L-valine  (cytoplasm)

14649. YBR208C folding into c
   YBR208C_peptide => YBR208C_folding  (cytoplasm)

14650. YBR208C Misfolding
   YBR208C_folding => YBR208C_misfolding  (cytoplasm)

14651. YBR208C Misfolding
   YBR208C_misfolding => YBR208C_subunit  (cytoplasm)

14652. r_YBR208C_subunit_degradation
   2385 H2O + 2385 ATP + YBR208C_subunit => 2385 H+ + 2385 phosphate + 127 L-glutamate + 27 L-methionine + 127 L-alanine + 60 L-glutamine + 2385 ADP + 97 L-aspartate + 144 L-glycine + 74 L-arginine + 82 L-asparagine + 144 L-serine + 31 L-cysteine + 23 L-histidine + 127 L-isoleucine + 102 L-proline + 95 L-threonine + 22 L-tryptophan + 65 L-tyrosine + 156 L-leucine + 117 L-lysine + 72 L-phenylalanine + 144 L-valine  (cytoplasm)

14653. YBR213W folding into c
   YBR213W_peptide => YBR213W_folding  (cytoplasm)

14654. YBR213W Misfolding
   YBR213W_folding => YBR213W_misfolding  (cytoplasm)

14655. YBR213W Misfolding
   YBR213W_misfolding => YBR213W_subunit  (cytoplasm)

14656. r_YBR213W_subunit_degradation
   356 H2O + 356 ATP + YBR213W_subunit => 356 H+ + 356 phosphate + 17 L-glutamate + 6 L-methionine + 11 L-alanine + 12 L-glutamine + 356 ADP + 26 L-aspartate + 15 L-glycine + 19 L-arginine + 11 L-asparagine + 11 L-serine + 8 L-cysteine + 6 L-histidine + 20 L-isoleucine + 13 L-proline + 8 L-threonine + 3 L-tryptophan + 10 L-tyrosine + 35 L-leucine + 20 L-lysine + 13 L-phenylalanine + 11 L-valine  (cytoplasm)

14657. YBR218C folding into c
   YBR218C_peptide => YBR218C_folding  (cytoplasm)

14658. YBR218C Misfolding
   YBR218C_folding => YBR218C_misfolding  (cytoplasm)

14659. YBR218C Misfolding
   YBR218C_misfolding => YBR218C_subunit  (cytoplasm)

14660. r_YBR218C_subunit_degradation
   1534 H2O + 1534 ATP + YBR218C_subunit => 1534 H+ + 1534 phosphate + 75 L-glutamate + 26 L-methionine + 102 L-alanine + 48 L-glutamine + 1534 ADP + 75 L-aspartate + 90 L-glycine + 65 L-arginine + 46 L-asparagine + 65 L-serine + 12 L-cysteine + 30 L-histidine + 73 L-isoleucine + 55 L-proline + 62 L-threonine + 8 L-tryptophan + 32 L-tyrosine + 109 L-leucine + 69 L-lysine + 43 L-phenylalanine + 96 L-valine  (cytoplasm)

14661. YBR222C folding into c
   YBR222C_peptide => YBR222C_folding  (cytoplasm)

14662. YBR222C Misfolding
   YBR222C_folding => YBR222C_misfolding  (cytoplasm)

14663. YBR222C Misfolding
   YBR222C_misfolding => YBR222C_subunit  (cytoplasm)

14664. r_YBR222C_subunit_degradation
   705 H2O + 705 ATP + YBR222C_subunit => 705 H+ + 705 phosphate + 25 L-glutamate + 15 L-methionine + 35 L-alanine + 13 L-glutamine + 705 ADP + 24 L-aspartate + 32 L-glycine + 22 L-arginine + 35 L-asparagine + 36 L-serine + 5 L-cysteine + 12 L-histidine + 29 L-isoleucine + 35 L-proline + 41 L-threonine + 2 L-tryptophan + 18 L-tyrosine + 43 L-leucine + 40 L-lysine + 35 L-phenylalanine + 47 L-valine  (cytoplasm)

14665. YBR229C signal peptide recognition
   YBR229C_peptide => YBR229C_translocate_1  (cytoplasm)

14666. YBR229C signal peptide recognition
   YBR229C_translocate_1 => YBR229C_translocate_2  (cytoplasm)

14667. Biding of YBR229C-SRPC-SRC to the translocator SEC61C SRCPC and SRC dissociation
   2 H2O + 2 GTP + YBR229C_translocate_2 => H+ + 2 phosphate + 2 GDP + YBR229C_translocate_3  (cytoplasm)

14668. Biding of YBR229C-SRPC-SRC to the translocator SEC61C alternative SRCPC and SRC dissociation
   2 H2O + 2 GTP + YBR229C_translocate_2 => H+ + 2 phosphate + 2 GDP + YBR229C_translocate_3  (cytoplasm)

14669. YBR235W_Post_translation_PSTA_sec_RAC_complex
   YBR235W_peptide => YBR235W_translocate_1  (cytoplasm)

14670. YBR235W_Post_translation_PSTA_sec_Ssa1_Ydj1_Snl1_complex
   H2O + ATP + YBR235W_translocate_1 => H+ + phosphate + ADP + YBR235W_translocate_2  (cytoplasm)

14671. YBR235W_Post_translation_PSTA_sec_SEC61SEC63C_complex
   YBR235W_translocate_2 => YBR235W_translocate_3  (cytoplasm)

14672. YBR241C signal peptide recognition
   YBR241C_peptide => YBR241C_translocate_1  (cytoplasm)

14673. YBR241C signal peptide recognition
   YBR241C_translocate_1 => YBR241C_translocate_2  (cytoplasm)

14674. Biding of YBR241C-SRPC-SRC to the translocator SEC61C SRCPC and SRC dissociation
   2 H2O + 2 GTP + YBR241C_translocate_2 => H+ + 2 phosphate + 2 GDP + YBR241C_translocate_3  (cytoplasm)

14675. Biding of YBR241C-SRPC-SRC to the translocator SEC61C alternative SRCPC and SRC dissociation
   2 H2O + 2 GTP + YBR241C_translocate_2 => H+ + 2 phosphate + 2 GDP + YBR241C_translocate_3  (cytoplasm)

14676. YBR243C signal peptide recognition
   YBR243C_peptide => YBR243C_translocate_1  (cytoplasm)

14677. YBR243C signal peptide recognition
   YBR243C_translocate_1 => YBR243C_translocate_2  (cytoplasm)

14678. Biding of YBR243C-SRPC-SRC to the translocator SEC61C SRCPC and SRC dissociation
   2 H2O + 2 GTP + YBR243C_translocate_2 => H+ + 2 phosphate + 2 GDP + YBR243C_translocate_3  (cytoplasm)

14679. Biding of YBR243C-SRPC-SRC to the translocator SEC61C alternative SRCPC and SRC dissociation
   2 H2O + 2 GTP + YBR243C_translocate_2 => H+ + 2 phosphate + 2 GDP + YBR243C_translocate_3  (cytoplasm)

14680. YBR248C folding into c
   YBR248C_peptide => YBR248C_folding  (cytoplasm)

14681. YBR248C Misfolding
   YBR248C_folding => YBR248C_misfolding  (cytoplasm)

14682. YBR248C Misfolding
   YBR248C_misfolding => YBR248C_subunit  (cytoplasm)

14683. r_YBR248C_subunit_degradation
   717 H2O + 717 ATP + YBR248C_subunit => 717 H+ + 717 phosphate + 43 L-glutamate + 7 L-methionine + 37 L-alanine + 16 L-glutamine + 717 ADP + 34 L-aspartate + 50 L-glycine + 20 L-arginine + 30 L-asparagine + 34 L-serine + 9 L-cysteine + 9 L-histidine + 33 L-isoleucine + 25 L-proline + 22 L-threonine + 4 L-tryptophan + 25 L-tyrosine + 44 L-leucine + 43 L-lysine + 24 L-phenylalanine + 44 L-valine  (cytoplasm)

14684. YBR256C folding into c
   YBR256C_peptide => YBR256C_folding  (cytoplasm)

14685. YBR256C Misfolding
   YBR256C_folding => YBR256C_misfolding  (cytoplasm)

14686. YBR256C Misfolding
   YBR256C_misfolding => YBR256C_subunit  (cytoplasm)

14687. r_YBR256C_subunit_degradation
   309 H2O + 309 ATP + YBR256C_subunit => 309 H+ + 309 phosphate + 15 L-glutamate + 6 L-methionine + 6 L-alanine + 11 L-glutamine + 309 ADP + 14 L-aspartate + 22 L-glycine + 7 L-arginine + 17 L-asparagine + 18 L-serine + 4 L-cysteine + 4 L-histidine + 28 L-isoleucine + 5 L-proline + 16 L-threonine + L-tryptophan + 6 L-tyrosine + 14 L-leucine + 14 L-lysine + 9 L-phenylalanine + 22 L-valine  (cytoplasm)

14688. YBR265W_Post_translation_PSTA_sec_RAC_complex
   YBR265W_peptide => YBR265W_translocate_1  (cytoplasm)

14689. YBR265W_Post_translation_PSTA_sec_Ssa1_Ydj1_Snl1_complex
   H2O + ATP + YBR265W_translocate_1 => H+ + phosphate + ADP + YBR265W_translocate_2  (cytoplasm)

14690. YBR265W_Post_translation_PSTA_sec_SEC61SEC63C_complex
   YBR265W_translocate_2 => YBR265W_translocate_3  (cytoplasm)

14691. YBR281C folding into c
   YBR281C_peptide => YBR281C_folding  (cytoplasm)

14692. YBR281C Misfolding
   YBR281C_folding => YBR281C_misfolding  (cytoplasm)

14693. YBR281C Misfolding
   YBR281C_misfolding => YBR281C_subunit  (cytoplasm)

14694. r_YBR281C_subunit_degradation
   1141 H2O + 1141 ATP + YBR281C_subunit => 1141 H+ + 1141 phosphate + 54 L-glutamate + 9 L-methionine + 36 L-alanine + 41 L-glutamine + 1141 ADP + 47 L-aspartate + 57 L-glycine + 25 L-arginine + 57 L-asparagine + 93 L-serine + 11 L-cysteine + 20 L-histidine + 73 L-isoleucine + 29 L-proline + 53 L-threonine + 16 L-tryptophan + 27 L-tyrosine + 92 L-leucine + 51 L-lysine + 35 L-phenylalanine + 53 L-valine  (cytoplasm)

14695. YBR293W signal peptide recognition
   YBR293W_peptide => YBR293W_translocate_1  (cytoplasm)

14696. YBR293W signal peptide recognition
   YBR293W_translocate_1 => YBR293W_translocate_2  (cytoplasm)

14697. Biding of YBR293W-SRPC-SRC to the translocator SEC61C SRCPC and SRC dissociation
   2 H2O + 2 GTP + YBR293W_translocate_2 => H+ + 2 phosphate + 2 GDP + YBR293W_translocate_3  (cytoplasm)

14698. Biding of YBR293W-SRPC-SRC to the translocator SEC61C alternative SRCPC and SRC dissociation
   2 H2O + 2 GTP + YBR293W_translocate_2 => H+ + 2 phosphate + 2 GDP + YBR293W_translocate_3  (cytoplasm)

14699. YBR294W_Post_translation_PSTA_sec_RAC_complex
   YBR294W_peptide => YBR294W_translocate_1  (cytoplasm)

14700. YBR294W_Post_translation_PSTA_sec_Ssa1_Ydj1_Snl1_complex
   H2O + ATP + YBR294W_translocate_1 => H+ + phosphate + ADP + YBR294W_translocate_2  (cytoplasm)

14701. YBR294W_Post_translation_PSTA_sec_SEC61SEC63C_complex
   YBR294W_translocate_2 => YBR294W_translocate_3  (cytoplasm)

14702. YBR295W_Post_translation_PSTA_sec_RAC_complex
   YBR295W_peptide => YBR295W_translocate_1  (cytoplasm)

14703. YBR295W_Post_translation_PSTA_sec_Ssa1_Ydj1_Snl1_complex
   H2O + ATP + YBR295W_translocate_1 => H+ + phosphate + ADP + YBR295W_translocate_2  (cytoplasm)

14704. YBR295W_Post_translation_PSTA_sec_SEC61SEC63C_complex
   YBR295W_translocate_2 => YBR295W_translocate_3  (cytoplasm)

14705. YBR296C signal peptide recognition
   YBR296C_peptide => YBR296C_translocate_1  (cytoplasm)

14706. YBR296C signal peptide recognition
   YBR296C_translocate_1 => YBR296C_translocate_2  (cytoplasm)

14707. Biding of YBR296C-SRPC-SRC to the translocator SEC61C SRCPC and SRC dissociation
   2 H2O + 2 GTP + YBR296C_translocate_2 => H+ + 2 phosphate + 2 GDP + YBR296C_translocate_3  (cytoplasm)

14708. Biding of YBR296C-SRPC-SRC to the translocator SEC61C alternative SRCPC and SRC dissociation
   2 H2O + 2 GTP + YBR296C_translocate_2 => H+ + 2 phosphate + 2 GDP + YBR296C_translocate_3  (cytoplasm)

14709. YBR298C_Post_translation_PSTA_sec_RAC_complex
   YBR298C_peptide => YBR298C_translocate_1  (cytoplasm)

14710. YBR298C_Post_translation_PSTA_sec_Ssa1_Ydj1_Snl1_complex
   H2O + ATP + YBR298C_translocate_1 => H+ + phosphate + ADP + YBR298C_translocate_2  (cytoplasm)

14711. YBR298C_Post_translation_PSTA_sec_SEC61SEC63C_complex
   YBR298C_translocate_2 => YBR298C_translocate_3  (cytoplasm)

14712. YBR299W_Post_translation_PSTA_sec_RAC_complex
   YBR299W_peptide => YBR299W_translocate_1  (cytoplasm)

14713. YBR299W_Post_translation_PSTA_sec_Ssa1_Ydj1_Snl1_complex
   H2O + ATP + YBR299W_translocate_1 => H+ + phosphate + ADP + YBR299W_translocate_2  (cytoplasm)

14714. YBR299W_Post_translation_PSTA_sec_SEC61SEC63C_complex
   YBR299W_translocate_2 => YBR299W_translocate_3  (cytoplasm)

14715. YCL005W_A signal peptide recognition
   YCL005W_A_peptide => YCL005W_A_translocate_1  (cytoplasm)

14716. YCL005W_A signal peptide recognition
   YCL005W_A_translocate_1 => YCL005W_A_translocate_2  (cytoplasm)

14717. Biding of YCL005W_A-SRPC-SRC to the translocator SEC61C SRCPC and SRC dissociation
   2 H2O + 2 GTP + YCL005W_A_translocate_2 => H+ + 2 phosphate + 2 GDP + YCL005W_A_translocate_3  (cytoplasm)

14718. Biding of YCL005W_A-SRPC-SRC to the translocator SEC61C alternative SRCPC and SRC dissociation
   2 H2O + 2 GTP + YCL005W_A_translocate_2 => H+ + 2 phosphate + 2 GDP + YCL005W_A_translocate_3  (cytoplasm)

14719. YCL018W folding into c
   YCL018W_peptide => YCL018W_folding  (cytoplasm)

14720. YCL018W Misfolding
   YCL018W_folding => YCL018W_misfolding  (cytoplasm)

14721. YCL018W Misfolding
   YCL018W_misfolding => YCL018W_subunit  (cytoplasm)

14722. r_YCL018W_subunit_degradation
   473 H2O + 473 ATP + YCL018W_subunit => 473 H+ + 473 phosphate + 23 L-glutamate + 8 L-methionine + 37 L-alanine + 9 L-glutamine + 473 ADP + 23 L-aspartate + 29 L-glycine + 11 L-arginine + 14 L-asparagine + 25 L-serine + 2 L-cysteine + 6 L-histidine + 25 L-isoleucine + 23 L-proline + 16 L-threonine + 4 L-tryptophan + 4 L-tyrosine + 40 L-leucine + 28 L-lysine + 10 L-phenylalanine + 28 L-valine  (cytoplasm)

14723. YCL025C_Post_translation_PSTA_sec_RAC_complex
   YCL025C_peptide => YCL025C_translocate_1  (cytoplasm)

14724. YCL025C_Post_translation_PSTA_sec_Ssa1_Ydj1_Snl1_complex
   H2O + ATP + YCL025C_translocate_1 => H+ + phosphate + ADP + YCL025C_translocate_2  (cytoplasm)

14725. YCL025C_Post_translation_PSTA_sec_SEC61SEC63C_complex
   YCL025C_translocate_2 => YCL025C_translocate_3  (cytoplasm)

14726. YCL030C folding into c
   YCL030C_peptide => YCL030C_folding  (cytoplasm)

14727. YCL030C Misfolding
   YCL030C_folding => YCL030C_misfolding  (cytoplasm)

14728. YCL030C Misfolding
   YCL030C_misfolding => YCL030C_subunit  (cytoplasm)

14729. r_YCL030C_subunit_degradation
   1038 H2O + 1038 ATP + YCL030C_subunit => 1038 H+ + 1038 phosphate + 67 L-glutamate + 15 L-methionine + 65 L-alanine + 36 L-glutamine + 1038 ADP + 45 L-aspartate + 52 L-glycine + 24 L-arginine + 34 L-asparagine + 57 L-serine + 11 L-cysteine + 13 L-histidine + 44 L-isoleucine + 35 L-proline + 33 L-threonine + 3 L-tryptophan + 22 L-tyrosine + 82 L-leucine + 63 L-lysine + 27 L-phenylalanine + 72 L-valine  (cytoplasm)

14730. YCL035C_Post_translation_PSTA_sec_RAC_complex
   YCL035C_peptide => YCL035C_translocate_1  (cytoplasm)

14731. YCL035C_Post_translation_PSTA_sec_Ssa1_Ydj1_Snl1_complex
   H2O + ATP + YCL035C_translocate_1 => H+ + phosphate + ADP + YCL035C_translocate_2  (cytoplasm)

14732. YCL035C_Post_translation_PSTA_sec_SEC61SEC63C_complex
   YCL035C_translocate_2 => YCL035C_translocate_3  (cytoplasm)

14733. YCL038C_Post_translation_PSTA_sec_RAC_complex
   YCL038C_peptide => YCL038C_translocate_1  (cytoplasm)

14734. YCL038C_Post_translation_PSTA_sec_Ssa1_Ydj1_Snl1_complex
   H2O + ATP + YCL038C_translocate_1 => H+ + phosphate + ADP + YCL038C_translocate_2  (cytoplasm)

14735. YCL038C_Post_translation_PSTA_sec_SEC61SEC63C_complex
   YCL038C_translocate_2 => YCL038C_translocate_3  (cytoplasm)

14736. YCL040W folding into c
   YCL040W_peptide => YCL040W_folding  (cytoplasm)

14737. YCL040W Misfolding
   YCL040W_folding => YCL040W_misfolding  (cytoplasm)

14738. YCL040W Misfolding
   YCL040W_misfolding => YCL040W_subunit  (cytoplasm)

14739. r_YCL040W_subunit_degradation
   650 H2O + 650 ATP + YCL040W_subunit => 650 H+ + 650 phosphate + 33 L-glutamate + 15 L-methionine + 31 L-alanine + 19 L-glutamine + 650 ADP + 32 L-aspartate + 38 L-glycine + 22 L-arginine + 15 L-asparagine + 33 L-serine + 7 L-cysteine + 15 L-histidine + 27 L-isoleucine + 22 L-proline + 36 L-threonine + 2 L-tryptophan + 13 L-tyrosine + 59 L-leucine + 32 L-lysine + 19 L-phenylalanine + 31 L-valine  (cytoplasm)

14740. YCL043C signal peptide recognition
   YCL043C_peptide => YCL043C_translocate_1  (cytoplasm)

14741. YCL043C signal peptide recognition
   YCL043C_translocate_1 => YCL043C_translocate_2  (cytoplasm)

14742. Biding of YCL043C-SRPC-SRC to the translocator SEC61C SRCPC and SRC dissociation
   2 H2O + 2 GTP + YCL043C_translocate_2 => H+ + 2 phosphate + 2 GDP + YCL043C_translocate_3  (cytoplasm)

14743. Biding of YCL043C-SRPC-SRC to the translocator SEC61C alternative SRCPC and SRC dissociation
   2 H2O + 2 GTP + YCL043C_translocate_2 => H+ + 2 phosphate + 2 GDP + YCL043C_translocate_3  (cytoplasm)

14744. YCL052C signal peptide recognition
   YCL052C_peptide => YCL052C_translocate_1  (cytoplasm)

14745. YCL052C signal peptide recognition
   YCL052C_translocate_1 => YCL052C_translocate_2  (cytoplasm)

14746. Biding of YCL052C-SRPC-SRC to the translocator SEC61C SRCPC and SRC dissociation
   2 H2O + 2 GTP + YCL052C_translocate_2 => H+ + 2 phosphate + 2 GDP + YCL052C_translocate_3  (cytoplasm)

14747. Biding of YCL052C-SRPC-SRC to the translocator SEC61C alternative SRCPC and SRC dissociation
   2 H2O + 2 GTP + YCL052C_translocate_2 => H+ + 2 phosphate + 2 GDP + YCL052C_translocate_3  (cytoplasm)

14748. YCL069W signal peptide recognition
   YCL069W_peptide => YCL069W_translocate_1  (cytoplasm)

14749. YCL069W signal peptide recognition
   YCL069W_translocate_1 => YCL069W_translocate_2  (cytoplasm)

14750. Biding of YCL069W-SRPC-SRC to the translocator SEC61C SRCPC and SRC dissociation
   2 H2O + 2 GTP + YCL069W_translocate_2 => H+ + 2 phosphate + 2 GDP + YCL069W_translocate_3  (cytoplasm)

14751. Biding of YCL069W-SRPC-SRC to the translocator SEC61C alternative SRCPC and SRC dissociation
   2 H2O + 2 GTP + YCL069W_translocate_2 => H+ + 2 phosphate + 2 GDP + YCL069W_translocate_3  (cytoplasm)

14752. YCR005C folding into c
   YCR005C_peptide => YCR005C_folding  (cytoplasm)

14753. YCR005C Misfolding
   YCR005C_folding => YCR005C_misfolding  (cytoplasm)

14754. YCR005C Misfolding
   YCR005C_misfolding => YCR005C_subunit  (cytoplasm)

14755. r_YCR005C_subunit_degradation
   598 H2O + 598 ATP + YCR005C_subunit => 598 H+ + 598 phosphate + 30 L-glutamate + 9 L-methionine + 32 L-alanine + 17 L-glutamine + 598 ADP + 28 L-aspartate + 32 L-glycine + 18 L-arginine + 18 L-asparagine + 42 L-serine + 13 L-histidine + 21 L-isoleucine + 22 L-proline + 18 L-threonine + 6 L-tryptophan + 22 L-tyrosine + 53 L-leucine + 32 L-lysine + 16 L-phenylalanine + 32 L-valine  (cytoplasm)

14756. YCR010C_Post_translation_PSTA_sec_RAC_complex
   YCR010C_peptide => YCR010C_translocate_1  (cytoplasm)

14757. YCR010C_Post_translation_PSTA_sec_Ssa1_Ydj1_Snl1_complex
   H2O + ATP + YCR010C_translocate_1 => H+ + phosphate + ADP + YCR010C_translocate_2  (cytoplasm)

14758. YCR010C_Post_translation_PSTA_sec_SEC61SEC63C_complex
   YCR010C_translocate_2 => YCR010C_translocate_3  (cytoplasm)

14759. YCR011C signal peptide recognition
   YCR011C_peptide => YCR011C_translocate_1  (cytoplasm)

14760. YCR011C signal peptide recognition
   YCR011C_translocate_1 => YCR011C_translocate_2  (cytoplasm)

14761. Biding of YCR011C-SRPC-SRC to the translocator SEC61C SRCPC and SRC dissociation
   2 H2O + 2 GTP + YCR011C_translocate_2 => H+ + 2 phosphate + 2 GDP + YCR011C_translocate_3  (cytoplasm)

14762. Biding of YCR011C-SRPC-SRC to the translocator SEC61C alternative SRCPC and SRC dissociation
   2 H2O + 2 GTP + YCR011C_translocate_2 => H+ + 2 phosphate + 2 GDP + YCR011C_translocate_3  (cytoplasm)

14763. YCR012W folding into c
   YCR012W_peptide => YCR012W_folding  (cytoplasm)

14764. YCR012W Misfolding
   YCR012W_folding => YCR012W_misfolding  (cytoplasm)

14765. YCR012W Misfolding
   YCR012W_misfolding => YCR012W_subunit  (cytoplasm)

14766. r_YCR012W_subunit_degradation
   540 H2O + 540 ATP + YCR012W_subunit => 540 H+ + 540 phosphate + 29 L-glutamate + 5 L-methionine + 43 L-alanine + 8 L-glutamine + 540 ADP + 26 L-aspartate + 37 L-glycine + 13 L-arginine + 14 L-asparagine + 26 L-serine + L-cysteine + 8 L-histidine + 23 L-isoleucine + 17 L-proline + 18 L-threonine + 2 L-tryptophan + 7 L-tyrosine + 41 L-leucine + 42 L-lysine + 19 L-phenylalanine + 38 L-valine  (cytoplasm)

14767. YCR024C_A signal peptide recognition
   YCR024C_A_peptide => YCR024C_A_translocate_1  (cytoplasm)

14768. YCR024C_A signal peptide recognition
   YCR024C_A_translocate_1 => YCR024C_A_translocate_2  (cytoplasm)

14769. Biding of YCR024C_A-SRPC-SRC to the translocator SEC61C SRCPC and SRC dissociation
   2 H2O + 2 GTP + YCR024C_A_translocate_2 => H+ + 2 phosphate + 2 GDP + YCR024C_A_translocate_3  (cytoplasm)

14770. Biding of YCR024C_A-SRPC-SRC to the translocator SEC61C alternative SRCPC and SRC dissociation
   2 H2O + 2 GTP + YCR024C_A_translocate_2 => H+ + 2 phosphate + 2 GDP + YCR024C_A_translocate_3  (cytoplasm)

14771. YCR028C signal peptide recognition
   YCR028C_peptide => YCR028C_translocate_1  (cytoplasm)

14772. YCR028C signal peptide recognition
   YCR028C_translocate_1 => YCR028C_translocate_2  (cytoplasm)

14773. Biding of YCR028C-SRPC-SRC to the translocator SEC61C SRCPC and SRC dissociation
   2 H2O + 2 GTP + YCR028C_translocate_2 => H+ + 2 phosphate + 2 GDP + YCR028C_translocate_3  (cytoplasm)

14774. Biding of YCR028C-SRPC-SRC to the translocator SEC61C alternative SRCPC and SRC dissociation
   2 H2O + 2 GTP + YCR028C_translocate_2 => H+ + 2 phosphate + 2 GDP + YCR028C_translocate_3  (cytoplasm)

14775. YCR034W_Post_translation_PSTA_sec_RAC_complex
   YCR034W_peptide => YCR034W_translocate_1  (cytoplasm)

14776. YCR034W_Post_translation_PSTA_sec_Ssa1_Ydj1_Snl1_complex
   H2O + ATP + YCR034W_translocate_1 => H+ + phosphate + ADP + YCR034W_translocate_2  (cytoplasm)

14777. YCR034W_Post_translation_PSTA_sec_SEC61SEC63C_complex
   YCR034W_translocate_2 => YCR034W_translocate_3  (cytoplasm)

14778. YCR036W folding into c
   YCR036W_peptide => YCR036W_folding  (cytoplasm)

14779. YCR036W Misfolding
   YCR036W_folding => YCR036W_misfolding  (cytoplasm)

14780. YCR036W Misfolding
   YCR036W_misfolding => YCR036W_subunit  (cytoplasm)

14781. r_YCR036W_subunit_degradation
   432 H2O + 432 ATP + YCR036W_subunit => 432 H+ + 432 phosphate + 28 L-glutamate + 7 L-methionine + 18 L-alanine + 13 L-glutamine + 432 ADP + 18 L-aspartate + 29 L-glycine + 12 L-arginine + 17 L-asparagine + 18 L-serine + 4 L-cysteine + 6 L-histidine + 26 L-isoleucine + 13 L-proline + 22 L-threonine + 2 L-tryptophan + 10 L-tyrosine + 30 L-leucine + 23 L-lysine + 14 L-phenylalanine + 24 L-valine  (cytoplasm)

14782. YCR037C_Post_translation_PSTA_sec_RAC_complex
   YCR037C_peptide => YCR037C_translocate_1  (cytoplasm)

14783. YCR037C_Post_translation_PSTA_sec_Ssa1_Ydj1_Snl1_complex
   H2O + ATP + YCR037C_translocate_1 => H+ + phosphate + ADP + YCR037C_translocate_2  (cytoplasm)

14784. YCR037C_Post_translation_PSTA_sec_SEC61SEC63C_complex
   YCR037C_translocate_2 => YCR037C_translocate_3  (cytoplasm)

14785. YCR048W_Post_translation_PSTA_sec_RAC_complex
   YCR048W_peptide => YCR048W_translocate_1  (cytoplasm)

14786. YCR048W_Post_translation_PSTA_sec_Ssa1_Ydj1_Snl1_complex
   H2O + ATP + YCR048W_translocate_1 => H+ + phosphate + ADP + YCR048W_translocate_2  (cytoplasm)

14787. YCR048W_Post_translation_PSTA_sec_SEC61SEC63C_complex
   YCR048W_translocate_2 => YCR048W_translocate_3  (cytoplasm)

14788. YCR068W signal peptide recognition
   YCR068W_peptide => YCR068W_translocate_1  (cytoplasm)

14789. YCR068W signal peptide recognition
   YCR068W_translocate_1 => YCR068W_translocate_2  (cytoplasm)

14790. Biding of YCR068W-SRPC-SRC to the translocator SEC61C SRCPC and SRC dissociation
   2 H2O + 2 GTP + YCR068W_translocate_2 => H+ + 2 phosphate + 2 GDP + YCR068W_translocate_3  (cytoplasm)

14791. Biding of YCR068W-SRPC-SRC to the translocator SEC61C alternative SRCPC and SRC dissociation
   2 H2O + 2 GTP + YCR068W_translocate_2 => H+ + 2 phosphate + 2 GDP + YCR068W_translocate_3  (cytoplasm)

14792. YCR075C_Post_translation_PSTA_sec_RAC_complex
   YCR075C_peptide => YCR075C_translocate_1  (cytoplasm)

14793. YCR075C_Post_translation_PSTA_sec_Ssa1_Ydj1_Snl1_complex
   H2O + ATP + YCR075C_translocate_1 => H+ + phosphate + ADP + YCR075C_translocate_2  (cytoplasm)

14794. YCR075C_Post_translation_PSTA_sec_SEC61SEC63C_complex
   YCR075C_translocate_2 => YCR075C_translocate_3  (cytoplasm)

14795. YCR083W_Post_translation_PSTA_sec_RAC_complex
   YCR083W_peptide => YCR083W_translocate_1  (cytoplasm)

14796. YCR083W_Post_translation_PSTA_sec_Ssa1_Ydj1_Snl1_complex
   H2O + ATP + YCR083W_translocate_1 => H+ + phosphate + ADP + YCR083W_translocate_2  (cytoplasm)

14797. YCR083W_Post_translation_PSTA_sec_SEC61SEC63C_complex
   YCR083W_translocate_2 => YCR083W_translocate_3  (cytoplasm)

14798. YCR098C_Post_translation_PSTA_sec_RAC_complex
   YCR098C_peptide => YCR098C_translocate_1  (cytoplasm)

14799. YCR098C_Post_translation_PSTA_sec_Ssa1_Ydj1_Snl1_complex
   H2O + ATP + YCR098C_translocate_1 => H+ + phosphate + ADP + YCR098C_translocate_2  (cytoplasm)

14800. YCR098C_Post_translation_PSTA_sec_SEC61SEC63C_complex
   YCR098C_translocate_2 => YCR098C_translocate_3  (cytoplasm)

14801. YCR105W folding into c
   YCR105W_peptide => YCR105W_folding  (cytoplasm)

14802. YCR105W Misfolding
   YCR105W_folding => YCR105W_misfolding  (cytoplasm)

14803. YCR105W Misfolding
   YCR105W_misfolding => YCR105W_subunit  (cytoplasm)

14804. r_YCR105W_subunit_degradation
   469 H2O + 469 ATP + YCR105W_subunit => 469 H+ + 469 phosphate + 23 L-glutamate + 10 L-methionine + 21 L-alanine + 8 L-glutamine + 469 ADP + 18 L-aspartate + 39 L-glycine + 11 L-arginine + 11 L-asparagine + 29 L-serine + 10 L-cysteine + 14 L-histidine + 29 L-isoleucine + 16 L-proline + 8 L-threonine + 5 L-tryptophan + 9 L-tyrosine + 28 L-leucine + 29 L-lysine + 13 L-phenylalanine + 31 L-valine  (cytoplasm)

14805. YCR107W folding into c
   YCR107W_peptide => YCR107W_folding  (cytoplasm)

14806. YCR107W Misfolding
   YCR107W_folding => YCR107W_misfolding  (cytoplasm)

14807. YCR107W Misfolding
   YCR107W_misfolding => YCR107W_subunit  (cytoplasm)

14808. r_YCR107W_subunit_degradation
   471 H2O + 471 ATP + YCR107W_subunit => 471 H+ + 471 phosphate + 25 L-glutamate + 9 L-methionine + 29 L-alanine + 11 L-glutamine + 471 ADP + 21 L-aspartate + 25 L-glycine + 18 L-arginine + 21 L-asparagine + 34 L-serine + 2 L-cysteine + 6 L-histidine + 29 L-isoleucine + 9 L-proline + 14 L-threonine + 8 L-tryptophan + 14 L-tyrosine + 26 L-leucine + 26 L-lysine + 17 L-phenylalanine + 20 L-valine  (cytoplasm)

14809. YDL015C_Post_translation_PSTA_sec_RAC_complex
   YDL015C_peptide => YDL015C_translocate_1  (cytoplasm)

14810. YDL015C_Post_translation_PSTA_sec_Ssa1_Ydj1_Snl1_complex
   H2O + ATP + YDL015C_translocate_1 => H+ + phosphate + ADP + YDL015C_translocate_2  (cytoplasm)

14811. YDL015C_Post_translation_PSTA_sec_SEC61SEC63C_complex
   YDL015C_translocate_2 => YDL015C_translocate_3  (cytoplasm)

14812. YDL022W folding into c
   YDL022W_peptide => YDL022W_folding  (cytoplasm)

14813. YDL022W Misfolding
   YDL022W_folding => YDL022W_misfolding  (cytoplasm)

14814. YDL022W Misfolding
   YDL022W_misfolding => YDL022W_subunit  (cytoplasm)

14815. r_YDL022W_subunit_degradation
   508 H2O + 508 ATP + YDL022W_subunit => 508 H+ + 508 phosphate + 33 L-glutamate + 7 L-methionine + 32 L-alanine + 13 L-glutamine + 508 ADP + 17 L-aspartate + 34 L-glycine + 13 L-arginine + 19 L-asparagine + 24 L-serine + 10 L-cysteine + 12 L-histidine + 27 L-isoleucine + 14 L-proline + 17 L-threonine + 6 L-tryptophan + 10 L-tyrosine + 32 L-leucine + 22 L-lysine + 15 L-phenylalanine + 35 L-valine  (cytoplasm)

14816. YDL024C signal peptide recognition
   YDL024C_peptide => YDL024C_translocate_1  (cytoplasm)

14817. YDL024C signal peptide recognition
   YDL024C_translocate_1 => YDL024C_translocate_2  (cytoplasm)

14818. Biding of YDL024C-SRPC-SRC to the translocator SEC61C SRCPC and SRC dissociation
   2 H2O + 2 GTP + YDL024C_translocate_2 => H+ + 2 phosphate + 2 GDP + YDL024C_translocate_3  (cytoplasm)

14819. Biding of YDL024C-SRPC-SRC to the translocator SEC61C alternative SRCPC and SRC dissociation
   2 H2O + 2 GTP + YDL024C_translocate_2 => H+ + 2 phosphate + 2 GDP + YDL024C_translocate_3  (cytoplasm)

14820. YDL040C folding into c
   YDL040C_peptide => YDL040C_folding  (cytoplasm)

14821. YDL040C Misfolding
   YDL040C_folding => YDL040C_misfolding  (cytoplasm)

14822. YDL040C Misfolding
   YDL040C_misfolding => YDL040C_subunit  (cytoplasm)

14823. r_YDL040C_subunit_degradation
   1110 H2O + 1110 ATP + YDL040C_subunit => 1110 H+ + 1110 phosphate + 60 L-glutamate + 17 L-methionine + 61 L-alanine + 36 L-glutamine + 1110 ADP + 59 L-aspartate + 34 L-glycine + 37 L-arginine + 47 L-asparagine + 58 L-serine + 8 L-cysteine + 12 L-histidine + 44 L-isoleucine + 29 L-proline + 29 L-threonine + 8 L-tryptophan + 47 L-tyrosine + 99 L-leucine + 96 L-lysine + 41 L-phenylalanine + 33 L-valine  (cytoplasm)

14824. YDL045C folding into c
   YDL045C_peptide => YDL045C_folding  (cytoplasm)

14825. YDL045C Misfolding
   YDL045C_folding => YDL045C_misfolding  (cytoplasm)

14826. YDL045C Misfolding
   YDL045C_misfolding => YDL045C_subunit  (cytoplasm)

14827. r_YDL045C_subunit_degradation
   397 H2O + 397 ATP + YDL045C_subunit => 397 H+ + 397 phosphate + 23 L-glutamate + 6 L-methionine + 15 L-alanine + 14 L-glutamine + 397 ADP + 16 L-aspartate + 15 L-glycine + 15 L-arginine + 17 L-asparagine + 27 L-serine + 5 L-cysteine + 7 L-histidine + 24 L-isoleucine + 15 L-proline + 14 L-threonine + 7 L-tryptophan + 15 L-tyrosine + 30 L-leucine + 13 L-lysine + 20 L-phenylalanine + 9 L-valine  (cytoplasm)

14828. YDL052C signal peptide recognition
   YDL052C_peptide => YDL052C_translocate_1  (cytoplasm)

14829. YDL052C signal peptide recognition
   YDL052C_translocate_1 => YDL052C_translocate_2  (cytoplasm)

14830. Biding of YDL052C-SRPC-SRC to the translocator SEC61C SRCPC and SRC dissociation
   2 H2O + 2 GTP + YDL052C_translocate_2 => H+ + 2 phosphate + 2 GDP + YDL052C_translocate_3  (cytoplasm)

14831. Biding of YDL052C-SRPC-SRC to the translocator SEC61C alternative SRCPC and SRC dissociation
   2 H2O + 2 GTP + YDL052C_translocate_2 => H+ + 2 phosphate + 2 GDP + YDL052C_translocate_3  (cytoplasm)

14832. YDL055C folding into c
   YDL055C_peptide => YDL055C_folding  (cytoplasm)

14833. YDL055C Misfolding
   YDL055C_folding => YDL055C_misfolding  (cytoplasm)

14834. YDL055C Misfolding
   YDL055C_misfolding => YDL055C_subunit  (cytoplasm)

14835. r_YDL055C_subunit_degradation
   469 H2O + 469 ATP + YDL055C_subunit => 469 H+ + 469 phosphate + 25 L-glutamate + 7 L-methionine + 18 L-alanine + 5 L-glutamine + 469 ADP + 19 L-aspartate + 30 L-glycine + 10 L-arginine + 19 L-asparagine + 17 L-serine + 3 L-cysteine + 6 L-histidine + 30 L-isoleucine + 22 L-proline + 23 L-threonine + 3 L-tryptophan + 10 L-tyrosine + 34 L-leucine + 30 L-lysine + 12 L-phenylalanine + 39 L-valine  (cytoplasm)

14836. YDL090C folding into c
   YDL090C_peptide => YDL090C_folding  (cytoplasm)

14837. YDL090C Misfolding
   YDL090C_folding => YDL090C_misfolding  (cytoplasm)

14838. YDL090C Misfolding
   YDL090C_misfolding => YDL090C_subunit  (cytoplasm)

14839. r_YDL090C_subunit_degradation
   560 H2O + 560 ATP + YDL090C_subunit => 560 H+ + 560 phosphate + 26 L-glutamate + 9 L-methionine + 29 L-alanine + 14 L-glutamine + 560 ADP + 26 L-aspartate + 32 L-glycine + 21 L-arginine + 19 L-asparagine + 34 L-serine + 15 L-cysteine + 10 L-histidine + 27 L-isoleucine + 19 L-proline + 20 L-threonine + 7 L-tryptophan + 19 L-tyrosine + 45 L-leucine + 25 L-lysine + 14 L-phenylalanine + 21 L-valine  (cytoplasm)

14840. YDL093W_Post_translation_PSTA_sec_RAC_complex
   YDL093W_peptide => YDL093W_translocate_1  (cytoplasm)

14841. YDL093W_Post_translation_PSTA_sec_Ssa1_Ydj1_Snl1_complex
   H2O + ATP + YDL093W_translocate_1 => H+ + phosphate + ADP + YDL093W_translocate_2  (cytoplasm)

14842. YDL093W_Post_translation_PSTA_sec_SEC61SEC63C_complex
   YDL093W_translocate_2 => YDL093W_translocate_3  (cytoplasm)

14843. YDL095W_Post_translation_PSTA_sec_RAC_complex
   YDL095W_peptide => YDL095W_translocate_1  (cytoplasm)

14844. YDL095W_Post_translation_PSTA_sec_Ssa1_Ydj1_Snl1_complex
   H2O + ATP + YDL095W_translocate_1 => H+ + phosphate + ADP + YDL095W_translocate_2  (cytoplasm)

14845. YDL095W_Post_translation_PSTA_sec_SEC61SEC63C_complex
   YDL095W_translocate_2 => YDL095W_translocate_3  (cytoplasm)

14846. YDL100C folding into c
   YDL100C_peptide => YDL100C_folding  (cytoplasm)

14847. YDL100C Misfolding
   YDL100C_folding => YDL100C_misfolding  (cytoplasm)

14848. YDL100C Misfolding
   YDL100C_misfolding => YDL100C_subunit  (cytoplasm)

14849. r_YDL100C_subunit_degradation
   460 H2O + 460 ATP + YDL100C_subunit => 460 H+ + 460 phosphate + 25 L-glutamate + 14 L-methionine + 18 L-alanine + 17 L-glutamine + 460 ADP + 25 L-aspartate + 27 L-glycine + 9 L-arginine + 23 L-asparagine + 23 L-serine + 7 L-cysteine + 7 L-histidine + 22 L-isoleucine + 11 L-proline + 23 L-threonine + 2 L-tryptophan + 6 L-tyrosine + 39 L-leucine + 24 L-lysine + 17 L-phenylalanine + 16 L-valine  (cytoplasm)

14850. sec_Get3_complex_formation
   2 YDL100C_folding => sec_Get3_complex  (cytoplasm)

14851. YDL103C folding into c
   YDL103C_peptide => YDL103C_folding  (cytoplasm)

14852. YDL103C Misfolding
   YDL103C_folding => YDL103C_misfolding  (cytoplasm)

14853. YDL103C Misfolding
   YDL103C_misfolding => YDL103C_subunit  (cytoplasm)

14854. r_YDL103C_subunit_degradation
   620 H2O + 620 ATP + YDL103C_subunit => 620 H+ + 620 phosphate + 36 L-glutamate + 8 L-methionine + 28 L-alanine + 18 L-glutamine + 620 ADP + 28 L-aspartate + 36 L-glycine + 16 L-arginine + 25 L-asparagine + 35 L-serine + 7 L-cysteine + 8 L-histidine + 28 L-isoleucine + 21 L-proline + 19 L-threonine + 5 L-tryptophan + 17 L-tyrosine + 49 L-leucine + 48 L-lysine + 21 L-phenylalanine + 25 L-valine  (cytoplasm)

14855. YDL141W folding into c
   YDL141W_peptide => YDL141W_folding  (cytoplasm)

14856. YDL141W Misfolding
   YDL141W_folding => YDL141W_misfolding  (cytoplasm)

14857. YDL141W Misfolding
   YDL141W_misfolding => YDL141W_subunit  (cytoplasm)

14858. r_YDL141W_subunit_degradation
   897 H2O + 897 ATP + YDL141W_subunit => 897 H+ + 897 phosphate + 34 L-glutamate + 15 L-methionine + 42 L-alanine + 26 L-glutamine + 897 ADP + 28 L-aspartate + 51 L-glycine + 22 L-arginine + 49 L-asparagine + 51 L-serine + 9 L-cysteine + 15 L-histidine + 32 L-isoleucine + 40 L-proline + 46 L-threonine + 5 L-tryptophan + 32 L-tyrosine + 71 L-leucine + 36 L-lysine + 34 L-phenylalanine + 53 L-valine  (cytoplasm)

14859. YDL166C folding into c
   YDL166C_peptide => YDL166C_folding  (cytoplasm)

14860. YDL166C Misfolding
   YDL166C_folding => YDL166C_misfolding  (cytoplasm)

14861. YDL166C Misfolding
   YDL166C_misfolding => YDL166C_subunit  (cytoplasm)

14862. r_YDL166C_subunit_degradation
   256 H2O + 256 ATP + YDL166C_subunit => 256 H+ + 256 phosphate + 20 L-glutamate + 6 L-methionine + 6 L-alanine + 5 L-glutamine + 256 ADP + 23 L-aspartate + 11 L-glycine + 10 L-arginine + 11 L-asparagine + 14 L-serine + 4 L-cysteine + 6 L-histidine + 10 L-isoleucine + 7 L-proline + 5 L-threonine + 3 L-tryptophan + 9 L-tyrosine + 15 L-leucine + 12 L-lysine + 4 L-phenylalanine + 17 L-valine  (cytoplasm)

14863. YDL168W folding into c
   YDL168W_peptide => YDL168W_folding  (cytoplasm)

14864. YDL168W Misfolding
   YDL168W_folding => YDL168W_misfolding  (cytoplasm)

14865. YDL168W Misfolding
   YDL168W_misfolding => YDL168W_subunit  (cytoplasm)